1261071.4 (emmamglass/Gardnerella_Pangenome), a genome-scale metabolic model of Gardnerella vaginalis JCP8522: subsystems with one or two reactions
The model file names no subsystems; reactions are grouped by the subsystem or pathway that their identifiers have in BiGG, VMH, KEGG or MetaCyc, so a group may be only a fragment of its pathway.
Identifiers like gdj:Gdia_1396 are KEGG genes, often of other species, which seem to stand in for this genome's matching genes.

Glycosphingolipid biosynthesis - ganglio series
1. N-Acetyl-D-galactosaminyl-(N-acetylneuraminyl)-D-galactosyl-D- glucosylceramide N-acetylhexosaminohydrolase, EC 3.2.1.52
   GM2 + H2O <-> N-Acetyl-beta-D-galactosamine + GM3  (cytosol)
   Genes: gdj:Gdia_1396 or acel:acsn021_26320

Chloroalkane and chloroalkene degradation
1. cis-3-Chloro-2-propene-1-ol:NAD+ oxidoreductase, EC 1.1.1.1
   cis-3-Chloro-2-propene-1-ol + NAD <-> cis-3-Chloroallyl aldehyde + NADH + H+  (cytosol)
   Genes: gvg:HMPREF0421_20841 or gvh:HMPREF9231_0240
2. Reduced Ferredoxin:Acetylene Oxidoreductase (Atp-Hydrolysing), EC 1.18.6.1
   Ethyne + H2O + ATP + H+ + Reducedferredoxin <-> Ethylene + ADP + Phosphate + Oxidizedferredoxin  (cytosol)
   Genes: mmob:F6R98_04795

Naphthalene degradation
1. Alcohol:Nad+ Oxidoreductase, EC 1.1.1.1
   (2-Naphthyl)methanol + NAD <-> 2-Naphthaldehyde + NADH + H+  (cytosol)
   Genes: gvg:HMPREF0421_20841 or gvh:HMPREF9231_0240
2. 1-Hydroxymethylnaphthalene:Nad+ Oxidoreductase, EC 1.1.1.1
   1-Naphthalenemethanol + NAD <-> 1-Naphthaldehyde + NADH + H+  (cytosol)
   Genes: gvg:HMPREF0421_20841 or gvh:HMPREF9231_0240

Fatty Acid Degradation
1. primary_alcohol:NAD+ oxidoreductase, EC 1.1.1.1, 1.1.1.71
   1-Alcohol + NAD <-> RCHO + NADH + H+  (cytosol)
   Genes: gvg:HMPREF0421_20841 or gvh:HMPREF9231_0240

Retinol metabolism
1. Retinol Dehydrogenase, EC 1.1.1.1, 1.1.1.105
   Retinol + NAD <-> Retinal + NADH + H+  (cytosol)
   Genes: gvg:HMPREF0421_20841

D-Alanine metabolism
1. ALAR, EC 5.1.1.1
   L-Alanine <-> D-Alanine  (cytosol)
   Genes: gvg:HMPREF0421_20911 or rrs:RoseRS_2559
2. ALAALAr, EC 6.3.2.4
   ATP + 2 D-Alanine -> ADP + Phosphate + H+ + Ala-Ala  (cytosol)
   Genes: gvh:HMPREF9231_1243

Taurine and hypotaurine metabolism
1. Acetyl-Coa:Phosphate Acetyltransferase, EC 2.3.1.8
   Acetyl-CoA + Phosphate <-> Acetylphosphate + CoA  (cytosol)
   Genes: gvh:HMPREF9231_0975
2. Acetate Kinase (Ec:2.7.2.1), EC 2.7.2.15
   ATP + Acetate <-> ADP + Acetylphosphate  (cytosol)
   Genes: gvh:HMPREF9231_0976

Fatty acid biosynthesis
1. Acyl-Coenzyme A Ligase, EC 6.2.1.3
   Palmitate + ATP + CoA -> Palmitoyl-CoA + PPi + AMP + H+  (cytosol)
   Genes: gvg:HMPREF0421_20805 or gvh:HMPREF9231_0620 or gvh:HMPREF9231_0834
2. ACCOACr, EC 6.4.1.2
   ATP + Acetyl-CoA + H2CO3 -> Malonyl-CoA + ADP + Phosphate + H+  (cytosol)
   Genes: gvg:HMPREF0421_21230

Biotin metabolism
1. Biotin:CoA ligase (AMP-forming), EC 6.2.1.11, 6.3.4.10, 6.3.4.11
   BIOT + ATP -> Biotinyl-5-AMP + PPi  (cytosol)
   Genes: dga:DEGR_01000 or gvh:HMPREF9231_1192
2. Biotinyl-5'-AMP:apo-[carboxylase] ligase (AMP-forming), EC 6.3.4.10, 6.3.4.11, 6.3.4.15
   Apo-[carboxylase] + Biotinyl-5-AMP <-> Holo-[carboxylase] + AMP + 2 H+  (cytosol)
   Genes: dga:DEGR_01000 or gvh:HMPREF9231_1192

Pentose and glucuronate interconversions
1. GALU, EC 2.7.7.9
   UTP + Glucose-1-phosphate <-> PPi + UDP-glucose  (cytosol)
   Genes: gvh:HMPREF9231_0746
2. 2-Dehydro-3-Deoxy-D-Pentonate Glycolaldehyde-Lyase (Pyruvate-Forming), EC 4.1.2.28
   2-Dehydro-3-deoxy-D-xylonate <-> Pyruvate + Glycolaldehyde  (cytosol)
   Genes: gvh:HMPREF9231_0874 or est:DN752_12410

superpathway of seleno-compound metabolism
1. O3-Acetyl-L-serine acetate-lyase (adding hydrogen sulfide), EC 2.5.1.47
   O-Acetyl-L-serine + Selenide <-> Selenocysteine + Acetate  (cytosol)
   Genes: pfla:Pflav_073950 or gvg:HMPREF0421_21031

Chlorocyclohexane and chlorobenzene degradation
1. Chloroacetic acid halidohydrolase, EC 3.8.1.2, 3.8.1.3
   Chloroacetic acid + H2O <-> Glycolate + H+ + Cl-  (cytosol)
   Genes: gvg:HMPREF0421_20683

Steroid hormone biosynthesis
1. Estrone 3-sulfate sulfohydrolase, EC 3.1.6.1, 3.1.6.2
   Estrone 3-sulfate + H2O -> Estrone + Sulfate + H+  (cytosol)
   Genes: vir:X953_15095

Citrate cycle (TCA cycle)
1. Complex_II, EC 1.3.5.1
   Succinate + Q <-> Fumarate + QH2  (cytosol)
   Genes: gvh:HMPREF9231_0611 or gvg:HMPREF0421_20564
2. Fumarate Hydratase, EC 4.2.1.2
   L-Malate <-> H2O + Fumarate  (cytosol)
   Genes: ccv:CCV52592_0433

Methane metabolism
1. carbon-monoxide,water:ferredoxin oxidoreductase, EC 1.2.7.4
   Reducedferredoxin + CO2 + 3 H+ <-> CO + Oxidizedferredoxin + H2O  (cytosol)
   Genes: cthm:CFE_0172
2. Fructose-Bisphosphate Aldolase, Putative, EC 4.1.2.13
   Glycerone-phosphate + Glyceraldehyde3-phosphate <-> D-fructose-1,6-bisphosphate  (cytosol)
   Genes: gvg:HMPREF0421_20056

Nitrotoluene degradation
1. rxn07824, EC 1.12.99.6, 1.2.7.1, 1.2.99.2
   2,4-Diamino-6-nitrotoluene <-> 2,4-Diamino-6-hydroxylaminotoluene  (cytosol)
   Genes: cthm:CFE_0172

Biosynthesis of ansamycins
1. 1-deoxy-1-imino-D-erythrose 4-phosphate synthase, EC 2.2.1.1
   Aminofructose 6-phosphate + ribose-5-phosphate <-> Iminoerythrose 4-phosphate + Sedoheptulose7-phosphate  (cytosol)
   Genes: gva:HMPREF0424_0902 or apv:Apar_0129

Histidine metabolism
1. 5-Amino-2-oxopentanoate:2-oxoglutarate aminotransferase, EC 2.6.1.9
   imidazole acetol-phosphate + L-Glutamate <-> L-histidinol-phosphate + 2-Oxoglutarate  (cytosol)
   Genes: gvh:HMPREF9231_0222

Glutathione metabolism
1. Cytosol Aminopeptidase, EC 3.4.11.1, 3.4.11.2, 3.4.11.23
   R-S-Cysteinylglycine + H2O <-> R-S-Alanine + Glycine  (cytosol)
   Genes: gvg:HMPREF0421_21190
2. L-cysteinylglycine dipeptidase, EC 3.4.11.1, 3.4.11.2, 3.4.11.23
   Cys-Gly + H2O <-> Glycine + L-Cysteine  (cytosol)
   Genes: gvg:HMPREF0421_21190

Phenylpropanoid biosynthesis
1. Beta-D-Glucosyl-2-Coumarinate Glucohydrolase, EC 3.2.1.21
   beta-D-Glucosyl-2-coumarinate + H2O <-> 2-Coumarinate + beta-D-Glucose  (cytosol)
   Genes: noa:BKM31_32915

Zeatin biosynthesis
1. delta2-isopentenyl-diphosphate:tRNA isopentenyltransferase, EC 2.5.1.75
   DMAPP + tRNA <-> tRNA containing 6-isopentenyladenosine + PPi  (cytosol)
   Genes: gvg:HMPREF0421_20581

lactose degradation II
1. 3-Ketolactose Hydrolase, EC 3.2.1.23
   3-Ketolactose + H2O <-> 3-Keto-beta-D-galactose + beta-D-Glucose  (cytosol)
   Genes: lrs:PX52LOC_03356

N-Glycan biosynthesis
1. GDPmannose:dolichyl-phosphate O-beta-D-mannosyltransferase, EC 2.4.1.83
   Dolichyl phosphate + H+ + GDP-mannose <-> Dolichyl phosphate D-mannose + GDP  (cytosol)
   Genes: clg:Calag_0379

molybdenum cofactor biosynthesis
1. Adenylyl-Molybdopterin:Molybdate Molybdate Transferase (Amp-Forming), EC 2.10.1.1
   Molybdate + 5'-O-{[({[(5aR,8R,9aR)-2-amino-4-oxo-6-sulfanyl-7-sulfido-3,5,5a,8,9a,10-hexahydro-4H-pyrano[3,2-g]pteridin-8-yl]methoxy}phosphinato)oxy]phosphinato}adenosine + H+ <-> Mo-molybdopterin + H2O + AMP  (cytosol)
   Genes: aai:AARI_04680 or iva:Isova_2221

Sulfur metabolism
1. alkanesulfonate, reduced-FMN:oxygen oxidoreductase, EC 1.14.14.5
   Alkanesulfonate + O2 + FMNH2 <-> FMN + H2O + Sulfite + RCHO  (cytosol)
   Genes: pam:PANA_1376

Synthesis and degradation of ketone bodies
1. Hydroxymethylglutaryl Coa Synthase, Mitochondrial, EC 2.3.3.10, 4.1.3.5
   Acetoacetyl-CoA + H2O + Acetyl-CoA -> HMG-CoA + CoA + H+  (cytosol)
   Genes: gvg:HMPREF0421_21109

Butirosin and neomycin biosynthesis
1. FMN reductase, EC 1.5.1.-, 1.5.1.29, 1.5.1.38
   NADPH + FMN + H+ <-> NADP + FMNH2  (cytosol)
   Genes: gvg:HMPREF0421_20229

Ascorbate and aldarate metabolism
1. rxn07486, EC 2.7.1.69
   L-Ascorbate + Protein N-pros-phosphohistidine <-> L-Ascorbate 6-phosphate + Protein histidine  (cytosol)
   Genes: gvh:HMPREF9231_0676

Styrene degradation
1. Acrylamidase, EC 3.5.1.4
   Acrylamide + H2O -> Acrylate + NH3  (cytosol)
   Genes: lagg:B0E33_10030 or vei:Veis_0353

Tryptophan metabolism
1. Indole Acetamide Hydrolase, EC 3.5.1.4
   Indole-3-acetamide + H2O -> Indoleacetate + NH3  (cytosol)
   Genes: lagg:B0E33_10030 or vei:Veis_0353
2. Acetyl-CoA:aralkylamine N-acetyltransferase, EC 2.3.1.87
   Serotonin + Acetyl-CoA -> N-Acetylserotonin + CoA + H+  (cytosol)
   Genes: sff:FOB90_08355

enterobacterial common antigen biosynthesis
1. Udp-N-Acetyl-D-Glucosamine:Undecaprenyl-Phosphate N-Acetyl-D-Glucosamine Phosphotransferase, EC 2.7.8.33
   UDP-N-acetylglucosamine + Undecaprenylphosphate <-> Undecaprenyl diphospho N-acetyl-glucosamine + UMP  (cytosol)
   Genes: gvg:HMPREF0421_20944

S-methyl-5'-thioadenosine degradation III
1. S-Methyl-5'-Thioadenosine Amidohydrolase, EC 3.5.4.31
   H2O + H+ + 5-Methylthioadenosine <-> 5'-Deoxy-5'-methylthioinosine + NH3  (cytosol)
   Genes: hall:LC1Hm_3266

cyanate degradation
1. Carbonic acid hydro-lyase, EC 4.2.1.1
   H+ + H2CO3 <-> H2O + CO2  (cytosol)
   Genes: gvh:HMPREF9231_0030

Caprolactam degradation
1. epsilon-Caprolactone lactonohydrolase, EC 3.1.1.-, 3.1.1.17
   2-Oxepanone + H2O -> 6-Hydroxyhexanoate + H+  (cytosol)
   Genes: lmoi:VV02_08280

superpathway of chorismate metabolism
1. rxn47399_c, EC 2.6.1.85
   L-Glutamate -> L-Glutamine + Chorismate  (cytosol)

superpathway of indole-3-acetate conjugate biosynthesis
1. rxn46381_c
   ATP + L-Leucine + Indoleacetate -> PPi + AMP + H+  (cytosol)

lovastatin biosynthesis
1. Acyl-Coa:Malonyl-Coa C-Acyltransferase (Decarboxylating, Oxoacyl- And Enoyl-Reducing, Thioester-Hydrolysing), EC 2.3.1.161
   11 NADPH + S-Adenosyl-L-methionine + Acetyl-CoA + 18 H+ + 8 Malonyl-CoA -> Dihydromonacolin L + 6 H2O + 11 NADP + 9 CoA + 8 CO2 + S-Adenosyl-homocysteine  (cytosol)

yersiniabactin biosynthesis
1. yersiniabactin synthase
   (salicyl)adenylate + NADPH + 3 S-Adenosyl-L-methionine + 8 H+ + Malonyl-CoA + 3 L-Cysteine -> Yersiniabactin + 8 H2O + NADP + CoA + AMP + 3 S-Adenosyl-homocysteine  (cytosol)
2. rxn44229_c
   6 NADPH + 3 S-Adenosyl-L-methionine + 3 H+ + Malonyl-CoA + 3 L-Cysteine + (salicyl)adenylate <-> 8 H2O + 6 NADP + CoA + AMP + Yersiniabactin  (cytosol)

pyridoxal 5'-phosphate biosynthesis II
1. Pyridoxal 5'-Phosphate Synthase (Glutamine Hydrolyzing), EC 4.3.3.6
   L-Glutamine + ribose-5-phosphate + Glyceraldehyde3-phosphate -> 3 H2O + Phosphate + Pyridoxal phosphate + L-Glutamate + H+  (cytosol)

assimilatory sulfate reduction II
1. SULFITE-REDUCTASE-FERREDOXIN-RXN, EC 1.8.7.1
   6 Oxidized-ferredoxins + 3 H2O + H2S <-> 6 Reduced-ferredoxins + 6 H+ + Sulfite  (cytosol)

pyruvate to cytochrome bo oxidase electron transfer
1. Ubiquinol Oxidase, EC 1.10.3.-
   O2 [extracellular] + 2 Ubiquinol-8 [extracellular] + 4 H+ [extracellular] -> 2 H2O [cytosol] + 4 H+ [cytosol] + 2 Ubiquinone-8 [cytosol]

archaetidylserine and archaetidylethanolamine biosynthesis
1. rxn45744_c
   (2S)-2,3-bis{[(3R,7R,11R)-3,7,11,15-tetramethylhexadecyl]oxy}propyl phosphate + 16 Oxidized-ferredoxins <-> 2,3-Bis-O-(geranylgeranyl)glycerol 1-phosphate + 16 H+ + 16 Reduced-ferredoxins  (cytosol)
2. rxn46348_c, EC 1.3.1.101
   8 NAD(P)+ + (2S)-2,3-bis{[(3R,7R,11R)-3,7,11,15-tetramethylhexadecyl]oxy}propyl phosphate <-> 8 H+ + 2,3-Bis-O-(geranylgeranyl)glycerol 1-phosphate + 8 NADH-P-OR-NOP  (cytosol)

Steroid biosynthesis
1. (S)-2,3-Epoxysqualene mutase (cyclizing, cycloartenol-forming), EC 5.4.99.8
   Squalene 2,3-oxide <-> Cycloartenol  (cytosol)

superpathway of histidine, purine, and pyrimidine biosynthesis
1. rxn46468_c, EC 2.1.3.2
   Phosphate + H+ -> L-Aspartate + Carbamoylphosphate  (cytosol)

superpathway of coenzyme A biosynthesis III (mammals)
1. type III pantothenate kinase, EC 2.7.1.33
   ADP + H+ -> ATP + PAN  (cytosol)

L-tyrosine degradation III
1. rxn45449_c
   L-Alanine -> Pyruvate + L-Tyrosine  (cytosol)

hydrogen production I
1. bifurcating [FeFe] hydrogenase, EC 1.12.1.4
   NAD + 2 H2 + 2 Oxidized-ferredoxins <-> NADH + 3 H+ + 2 Reduced-ferredoxins  (cytosol)

iron reduction and absorption
1. RXN-9458.ce
   2 Fe2+ [extracellular] <-> 2 Fe2+ [cytosol]

nitrogen fixation I (ferredoxin)
1. NITROGENASE-RXN, EC 1.18.6.1
   16 H2O + 16 ATP + N2 + 8 Reduced-ferredoxins <-> 16 ADP + 16 Phosphate + 2 NH3 + 6 H+ + H2 + 8 Oxidized-ferredoxins  (cytosol)

superpathway of fatty acid biosynthesis initiation (E. coli)
1. rxn46596_c, EC 2.3.1.39
   Malonyl-CoA + ACP <-> CoA  (cytosol)

nitrite-dependent anaerobic methane oxidation
1. R09996
   2 NO <-> O2 + N2  (cytosol)